Path2Models BMID000000142809: Atrazine degradation
Organism: Actinobacillus suis H91-0380
1 reaction and 3 genes.
The model assigns no subsystems; reactions are grouped by the KEGG pathway of their KEGG reaction, so a group may be only a fragment of its pathway. Arrows are two-way because the pipeline did not curate directions.

1. Urea amidohydrolase, EC 3.5.1.5
   2 H(+) + urea + H2O ⇌ CO(2) + 2 NH4(+)  (intracellular)
   Genes: ASU2_09480 or ASU2_09485 or ASU2_09490
   KEGG R00131

Genes: ASU2_09480, ASU2_09485, ASU2_09490